Serinicoccus-marinus (paromita98/RECONSTRUCTION-OF-GENOME-SCALE-METABOLIC-MODEL): pentachlorophenol degradation
Organism: Serinicoccus marinus
4 reactions and 5 genes.

- H+ + NADH + Maleylacetate => NAD + 3-Oxoadipate in the cytosol. 3-oxoadipate:NAD+ oxidoreductase (EC 1.3.1.32), encoded by NZ_CP043808_1_1169361_1170830 or NZ_CP043808_1_118565_117198 or NZ_CP043808_1_1233613_1234986 or NZ_CP043808_1_1243233_1244681.
- H+ + NADPH + Maleylacetate => NADP + 3-Oxoadipate in the cytosol. 3-oxoadipate:NADP+ oxidoreductase (EC 1.3.1.32), encoded by NZ_CP043808_1_1169361_1170830 or NZ_CP043808_1_118565_117198 or NZ_CP043808_1_1233613_1234986 or NZ_CP043808_1_1243233_1244681.
- 2 GSH + Tetrachlorohydroquinone <=> H+ + Oxidized glutathione + Cl- + 2,3,6-Trichlorohydroquinone in the cytosol. rxn03702 (EC 1.8.5.7), encoded by NZ_CP043808_1_1105992_1106894.
- H+ + NADH + 5-Methylmaleylacetate => NAD + 2-Methyl-3-oxoadipate in the cytosol. maleylacetate reductase (EC 1.3.1.32), encoded by NZ_CP043808_1_1169361_1170830 or NZ_CP043808_1_118565_117198 or NZ_CP043808_1_1233613_1234986 or NZ_CP043808_1_1243233_1244681.